De Novo Triacylglycerol Biosynthesis TG(22:6(4Z,7Z,10Z,13Z,16Z,19Z)/24:1(15Z)/24:1(15Z)) (SMP0068399, PW069409)

Organism: Mus musculus
Category: Metabolite Pathway / Metabolic

Summary:
A triglyceride (TG, triacylglycerol, TAG, or triacylglyceride) is an ester derived from glycerol and three fatty acids. Triglycerides are the main constituents of body fat in humans and other animals, as well as vegetable fat. They are also present in the blood to enable the bidirectional transference of adipose fat and blood glucose from the liver, and are a major component of human skin oils (Wikipedia). De novo biosynthesis of triglycerides is also known as the phosphatidic acid pathway, and it is mainly associated with the liver and adipose tissue. All membrane-localized enzymes are coloured dark green in the image. First, dihydroxyacetone phosphate (or glycerone phosphate) from glycolysis is used by the cytosolic enzyme glycerol-3-phosphate dehydrogenase [NAD(+)] to synthesize sn-glycerol 3-phosphate. Second, the mitochondrial outer membrane enzyme glycerol-3-phosphate acyltransferase esterifies an acyl-group to the sn-1 position of sn-glycerol 3-phosphate to form 1-acyl-sn-glycerol 3-phosphate (lysophosphatidic acid or LPA). The next three steps are localized to the endoplasmic reticulum membrane. The enzyme 1-acyl-sn-glycerol-3-phosphate acyltransferase converts LPA into phosphatidic acid (1,2-diacyl-sn-glycerol 3-phosphate) by esterifying an acyl-group to the sn-2 position of the glycerol backbone. Next, magnesium-dependent phosphatidate phosphatase catalyzes the conversion of phosphatidic acid into diacylglycerol. Last, the enzyme diacylglycerol O-acyltransferase synthesizes triacylglycerol from diacylglycerol and a fatty acyl-CoA.

Proteins:
Diacylglycerol O-acyltransferase 1 (Dgat1, Q9Z2A7); Glycerol-3-phosphate acyltransferase 1, mitochondrial (Gpam, Q61586); Phosphatidate phosphatase LPIN1 (Lpin1, Q91ZP3); 1-acyl-sn-glycerol-3-phosphate acyltransferase beta (Agpat2, Q8K3K7); Glycerol-3-phosphate dehydrogenase [NAD(+)], cytoplasmic (Gpd1, P13707)

Metabolites:
Coenzyme A; DG(22:6(4Z,7Z,10Z,13Z,16Z,19Z)/24:1(15Z)/0:0); Dihydroxyacetone phosphate; Docosahexaenoyl-CoA; Glycerol 3-phosphate; Hydrogen Ion; LPA(22:6(4Z,7Z,10Z,13Z,16Z,19Z)/0:0); NAD; NADH; Nervonoyl-CoA; PA(22:6(4Z,7Z,10Z,13Z,16Z,19Z)/24:1(15Z)); Phosphate; TG(22:6(4Z,7Z,10Z,13Z,16Z,19Z)/24:1(15Z)/24:1(15Z)); Water

Reactions and transport:
1. NADH + Dihydroxyacetone phosphate + Hydrogen Ion => NAD + Glycerol 3-phosphate; enzyme: Glycerol-3-phosphate dehydrogenase [NAD(+)], cytoplasmic (Gpd1)
2. Docosahexaenoyl-CoA + Glycerol 3-phosphate => Coenzyme A + LPA(22:6(4Z,7Z,10Z,13Z,16Z,19Z)/0:0); enzyme: Glycerol-3-phosphate acyltransferase 1, mitochondrial (Gpam)
3. Transport: LPA(22:6(4Z,7Z,10Z,13Z,16Z,19Z)/0:0) [Mitochondrial Outer Membrane] => LPA(22:6(4Z,7Z,10Z,13Z,16Z,19Z)/0:0) [Endoplasmic Reticulum Membrane]
4. Nervonoyl-CoA + LPA(22:6(4Z,7Z,10Z,13Z,16Z,19Z)/0:0) => Coenzyme A + PA(22:6(4Z,7Z,10Z,13Z,16Z,19Z)/24:1(15Z)); enzyme: 1-acyl-sn-glycerol-3-phosphate acyltransferase beta (Agpat2)
5. Water + PA(22:6(4Z,7Z,10Z,13Z,16Z,19Z)/24:1(15Z)) => DG(22:6(4Z,7Z,10Z,13Z,16Z,19Z)/24:1(15Z)/0:0) + Phosphate; enzyme: Phosphatidate phosphatase LPIN1 (Lpin1)
6. Nervonoyl-CoA + DG(22:6(4Z,7Z,10Z,13Z,16Z,19Z)/24:1(15Z)/0:0) => Coenzyme A + TG(22:6(4Z,7Z,10Z,13Z,16Z,19Z)/24:1(15Z)/24:1(15Z)); enzyme: Diacylglycerol O-acyltransferase 1 (Dgat1)

Linked pathways:
Glycolysis via Dihydroxyacetone phosphate

References:
PMID 8944226, PMID 3027100, PMID 3755721, PMID 3015943, PMID 11792863, PMID 11138012, PMID 16141072